isopropanol biosynthesis (engineered) in an organism or community that the file does not name
Subsystem of azospira_genomic (mishakula-group/community_sampling), a genome-scale metabolic model of an organism or community that the file does not name. It holds 19 reactions and 4 genes.
The model file names no subsystems; reactions are grouped by the subsystem or pathway that their identifiers have in BiGG, VMH, KEGG or MetaCyc, so a group may be only a fragment of its pathway.

reaction | equation | compartment | EC | gene rule | PMID
oryzae_ACACT1_oryzae_c: Acetyl-CoA:acetyl-CoA C-acetyltransferase | 2 Acetyl-CoA0 [oryzae_c] + 0.01 oryzae_ACACT1_oryzae_c upper bound [fraction_reaction] <-> CoA0 [oryzae_c] + Acetoacetyl-CoA0 [oryzae_c] + 0.01 oryzae_ACACT1_oryzae_c lower bound [fraction_reaction] | several | 2.3.1.9, 2.3.1.16 | oryzae_NC_016616_1_1002379_1003551 or oryzae_NC_016616_1_319623_318427 or oryzae_NC_016616_1_331042_329777 or oryzae_NC_016616_1_3484069_3482900 | -
oryzae__3OXCOAT_oryzae_c: Succinyl-CoA:acetyl-CoA C-acyltransferase | CoA0 [oryzae_c] + 3-Oxoadipyl-CoA0 [oryzae_c] + 0.01 oryzae__3OXCOAT_oryzae_c lower bound [fraction_reaction] -> Acetyl-CoA0 [oryzae_c] + Succinyl-CoA0 [oryzae_c] | several | 2.3.1.16 | oryzae_NC_016616_1_331042_329777 | -
oryzae_ACACT10m_oryzae_c: acetyl-CoA:propanoyl-CoA 2-C-acetyltransferase | Acetyl-CoA0 [oryzae_c] + Propionyl-CoA0 [oryzae_c] + 0.01 oryzae_ACACT10m_oryzae_c upper bound [fraction_reaction] <-> CoA0 [oryzae_c] + 2-Methylacetoacetyl-CoA0 [oryzae_c] + 0.01 oryzae_ACACT10m_oryzae_c lower bound [fraction_reaction] | several | 2.3.1.16 | oryzae_NC_016616_1_331042_329777 | -
oryzae_ACACT2_oryzae_c: butanoyl-CoA:acetyl-CoA C-butanoyltransferase | Acetyl-CoA0 [oryzae_c] + Butyryl-CoA0 [oryzae_c] + 0.01 oryzae_ACACT2_oryzae_c upper bound [fraction_reaction] <-> CoA0 [oryzae_c] + 3-Oxohexanoyl-CoA0 [oryzae_c] + 0.01 oryzae_ACACT2_oryzae_c lower bound [fraction_reaction] | several | 2.3.1.16 | oryzae_NC_016616_1_331042_329777 | -
oryzae_ACACT4m_oryzae_c: Octanoyl-CoA:acetyl-CoA C-acyltransferase | Acetyl-CoA0 [oryzae_c] + Octanoyl-CoA0 [oryzae_c] + 0.01 oryzae_ACACT4m_oryzae_c upper bound [fraction_reaction] <-> CoA0 [oryzae_c] + 3-Oxodecanoyl-CoA0 [oryzae_c] + 0.01 oryzae_ACACT4m_oryzae_c lower bound [fraction_reaction] | several | 2.3.1.16 | oryzae_NC_016616_1_331042_329777 | -
oryzae_ACACT7m_oryzae_c: myristoyl-CoA:acetylCoA C-myristoyltransferase | Acetyl-CoA0 [oryzae_c] + Myristoyl-CoA0 [oryzae_c] + 0.01 oryzae_ACACT7m_oryzae_c upper bound [fraction_reaction] <-> CoA0 [oryzae_c] + 3-Oxopalmitoyl-CoA0 [oryzae_c] + 0.01 oryzae_ACACT7m_oryzae_c lower bound [fraction_reaction] | several | 2.3.1.16 | oryzae_NC_016616_1_331042_329777 | -
oryzae_ACACT5r_1_oryzae_c: Decanoyl-CoA:acetyl-CoA C-acyltransferase | Acetyl-CoA0 [oryzae_c] + Decanoyl-CoA0 [oryzae_c] + 0.01 oryzae_ACACT5r_1_oryzae_c upper bound [fraction_reaction] <-> CoA0 [oryzae_c] + 3-Oxododecanoyl-CoA0 [oryzae_c] + 0.01 oryzae_ACACT5r_1_oryzae_c lower bound [fraction_reaction] | several | 2.3.1.16 | oryzae_NC_016616_1_331042_329777 | -
oryzae_rxn03248_oryzae_c0_oryzae_c: Hexanoyl-CoA:acetyl-CoA C-acyltransferase | Acetyl-CoA0 [oryzae_c] + Hexanoyl-CoA0 [oryzae_c] + 0.01 oryzae_rxn03248_oryzae_c0_oryzae_c upper bound [fraction_reaction] <-> CoA0 [oryzae_c] + 3-Oxooctanoyl-CoA0 [oryzae_c] + 0.01 oryzae_rxn03248_oryzae_c0_oryzae_c lower bound [fraction_reaction] | several | 2.3.1.16 | oryzae_NC_016616_1_331042_329777 | -
oryzae_rxn03796_oryzae_c0_oryzae_c: R05506 | CoA0 [oryzae_c] + Benzoyl acetyl-CoA0 [oryzae_c] + 0.01 oryzae_rxn03796_oryzae_c0_oryzae_c upper bound [fraction_reaction] <-> H+0 [oryzae_c] + Acetyl-CoA0 [oryzae_c] + Benzoyl-CoA0 [oryzae_c] + 0.01 oryzae_rxn03796_oryzae_c0_oryzae_c lower bound [fraction_reaction] | several | 2.3.1.16 | oryzae_NC_016616_1_331042_329777 | -
oryzae_KATp_oryzae_c: Acyl-CoA:acetyl-CoA C-acyltransferase | Acetyl-CoA0 [oryzae_c] + Acyl-CoA0 [oryzae_c] + 0.01 oryzae_KATp_oryzae_c upper bound [fraction_reaction] <-> CoA0 [oryzae_c] + 3-Oxoacyl-CoA0 [oryzae_c] + 0.01 oryzae_KATp_oryzae_c lower bound [fraction_reaction] | several | 2.3.1.16 | oryzae_NC_016616_1_331042_329777 | -
oryzae_ACACT6m_oryzae_c: Lauroyl-CoA:acetyl-CoA C-acyltransferase | Acetyl-CoA0 [oryzae_c] + Lauroyl-CoA0 [oryzae_c] + 0.01 oryzae_ACACT6m_oryzae_c upper bound [fraction_reaction] <-> CoA0 [oryzae_c] + 3-Oxotetradecanoyl-CoA0 [oryzae_c] + 0.01 oryzae_ACACT6m_oryzae_c lower bound [fraction_reaction] | several | 2.3.1.16 | oryzae_NC_016616_1_331042_329777 | -
oryzae_rxn07681_oryzae_c0_oryzae_c: R07891 | Acetyl-CoA0 [oryzae_c] + OPC6-CoA0 [oryzae_c] + 0.01 oryzae_rxn07681_oryzae_c0_oryzae_c upper bound [fraction_reaction] <-> CoA0 [oryzae_c] + 3-Oxo-OPC8-CoA0 [oryzae_c] + 0.01 oryzae_rxn07681_oryzae_c0_oryzae_c lower bound [fraction_reaction] | several | 2.3.1.16 | oryzae_NC_016616_1_331042_329777 | -
oryzae_rxn07685_oryzae_c0_oryzae_c: R07895 | Acetyl-CoA0 [oryzae_c] + OPC4-CoA0 [oryzae_c] + 0.01 oryzae_rxn07685_oryzae_c0_oryzae_c upper bound [fraction_reaction] <-> CoA0 [oryzae_c] + 3-Oxo-OPC6-CoA0 [oryzae_c] + 0.01 oryzae_rxn07685_oryzae_c0_oryzae_c lower bound [fraction_reaction] | several | 2.3.1.16 | oryzae_NC_016616_1_331042_329777 | -
oryzae_rxn07689_oryzae_c0_oryzae_c: R07899 | Acetyl-CoA0 [oryzae_c] + (+)-7-Isojasmonic acid CoA0 [oryzae_c] + 0.01 oryzae_rxn07689_oryzae_c0_oryzae_c upper bound [fraction_reaction] <-> CoA0 [oryzae_c] + 3-Oxo-OPC4-CoA0 [oryzae_c] + 0.01 oryzae_rxn07689_oryzae_c0_oryzae_c lower bound [fraction_reaction] | several | 2.3.1.16 | oryzae_NC_016616_1_331042_329777 | -
oryzae_rxn07727_oryzae_c0_oryzae_c: R07937 | Acetyl-CoA0 [oryzae_c] + (4Z,7Z,10Z,13Z,16Z,19Z)-Docosahexaenoyl-CoA0 [oryzae_c] + 0.01 oryzae_rxn07727_oryzae_c0_oryzae_c upper bound [fraction_reaction] <-> CoA0 [oryzae_c] + (6Z,9Z,12Z,15Z,18Z,21Z)-3-Oxotetracosahexa-6,9,12,15,18,21-enoyl-CoA0 [oryzae_c] + 0.01 oryzae_rxn07727_oryzae_c0_oryzae_c lower bound [fraction_reaction] | several | 2.3.1.16 | oryzae_NC_016616_1_331042_329777 | -
oryzae_rxn07743_oryzae_c0_oryzae_c: R07953 | Acetyl-CoA0 [oryzae_c] + (4Z,7Z,10Z,13Z,16Z)-Docosapentaenoyl-CoA0 [oryzae_c] + 0.01 oryzae_rxn07743_oryzae_c0_oryzae_c upper bound [fraction_reaction] <-> CoA0 [oryzae_c] + (6Z,9Z,12Z,15Z,18Z)-3-Oxotetracosapenta-6,9,12,15,18-enoyl-CoA0 [oryzae_c] + 0.01 oryzae_rxn07743_oryzae_c0_oryzae_c lower bound [fraction_reaction] | several | 2.3.1.16 | oryzae_NC_016616_1_331042_329777 | -
oryzae_rxn07880_oryzae_c0_oryzae_c: 7-methyl-3-oxo-6-octenoyl-CoA:acetyl-CoA C-acyltransferase | CoA0 [oryzae_c] + 7-Methyl-3-oxo-6-octenoyl-CoA0 [oryzae_c] + 0.01 oryzae_rxn07880_oryzae_c0_oryzae_c upper bound [fraction_reaction] <-> Acetyl-CoA0 [oryzae_c] + 5-Methylhex-4-enoyl-CoA0 [oryzae_c] + 0.01 oryzae_rxn07880_oryzae_c0_oryzae_c lower bound [fraction_reaction] | several | 2.3.1.16 | oryzae_NC_016616_1_331042_329777 | -
oryzae_rxn07884_oryzae_c0_oryzae_c: 3-methylcrotonyl-CoA:acetyl-CoA C-acyltransferase | CoA0 [oryzae_c] + 5-Methyl-3-oxo-4-hexenoyl-CoA0 [oryzae_c] + 0.01 oryzae_rxn07884_oryzae_c0_oryzae_c upper bound [fraction_reaction] <-> H+0 [oryzae_c] + Acetyl-CoA0 [oryzae_c] + Dimethylacryloyl-CoA0 [oryzae_c] + 0.01 oryzae_rxn07884_oryzae_c0_oryzae_c lower bound [fraction_reaction] | several | 2.3.1.16 | oryzae_NC_016616_1_331042_329777 | -
oryzae_rxn08767_oryzae_c0_oryzae_c: 3-ketoacyl-CoA thiolase | CoA0 [oryzae_c] + 3-Oxostearoyl-CoA0 [oryzae_c] + 0.01 oryzae_rxn08767_oryzae_c0_oryzae_c upper bound [fraction_reaction] -> H+0 [oryzae_c] + Acetyl-CoA0 [oryzae_c] + Palmitoyl-CoA0 [oryzae_c] | several | 2.3.1.16 | oryzae_NC_016616_1_331042_329777 | -

Genes: oryzae_NC_016616_1_1002379_1003551, oryzae_NC_016616_1_319623_318427, oryzae_NC_016616_1_331042_329777, oryzae_NC_016616_1_3484069_3482900